Cardiolipin Biosynthesis CL(18:1(11Z)/16:1(9Z)/18:1(11Z)/22:5(7Z,10Z,13Z,16Z,19Z)) (SMP0078662, PW079678)

Organism: Bos taurus
Category: Metabolic

Summary
Cardiolipin (CL) is an important component of the inner mitochondrial membrane where it constitutes about 20% of the total lipid composition. It is essential for the optimal function of numerous enzymes that are involved in mitochondrial energy metabolism. (Wikipedia) Cardiolipin biosynthesis occurs mainly in the mitochondria, but there also exists an alternative synthesis route for CDP-diacylglycerol that takes place in the endoplasmic reticulum. This second route may supplement this pathway. All membrane-localized enzymes are coloured dark green in the image. First, dihydroxyacetone phosphate (or glycerone phosphate) from glycolysis is used by the cytosolic enzyme glycerol-3-phosphate dehydrogenase [NAD(+)] to synthesize sn-glycerol 3-phosphate. Second, the mitochondrial outer membrane enzyme glycerol-3-phosphate acyltransferase esterifies an acyl-group to the sn-1 position of sn-glycerol 3-phosphate to form 1-acyl-sn-glycerol 3-phosphate (lysophosphatidic acid or LPA). Third, the enzyme 1-acyl-sn-glycerol-3-phosphate acyltransferase converts LPA into phosphatidic acid (PA or 1,2-diacyl-sn-glycerol 3-phosphate) by esterifying an acyl-group to the sn-2 position of the glycerol backbone. PA is then transferred to the inner mitochondrial membrane to continue cardiolipin synthesis. Fourth, magnesium-dependent phosphatidate cytidylyltransferase catalyzes the conversion of PA into CDP-diacylglycerol. Fifth, CDP-diacylglycerol--glycerol-3-phosphate 3-phosphatidyltransferase synthesizes phosphatidylglycerophosphate (PGP). Sixth, phosphatidylglycerophosphatase and protein-tyrosine phosphatase dephosphorylates PGP to form phosphatidylglycerol (PG). Last, cardiolipin synthase catalyzes the synthesis of cardiolipin by transferring a phosphatidyl group from a second CDP-diacylglycerol to PG. It requires a divalent metal cation cofactor.

Reactions and transport
1. NADH + Dihydroxyacetone phosphate + Hydrogen Ion => NAD + Glycerol 3-phosphate; enzyme: Glycerol-3-phosphate dehydrogenase [NAD(+)], cytoplasmic (GPD1)
2. Glycerol 3-phosphate + cis-Vaccenoyl-CoA => Coenzyme A + LPA(18:1(11Z)/0:0); enzyme: Dihydroxyacetone phosphate acyltransferase (GNPAT)
3. Palmitoleyl-CoA + LPA(18:1(11Z)/0:0) => Coenzyme A + PA(18:1(11Z)/16:1(9Z)); enzyme: 1-acyl-sn-glycerol-3-phosphate acyltransferase delta (AGPAT4)
4. Transport: PA(18:1(11Z)/16:1(9Z)) [Mitochondrial Outer Membrane] => PA(18:1(11Z)/16:1(9Z)) [Mitochondrial Inner Membrane]
5. Cytidine triphosphate + PA(18:1(11Z)/16:1(9Z)) => CDP-DG(18:1(11Z)/16:1(9Z)) + Pyrophosphate; enzyme: Phosphatidate cytidylyltransferase 2 (CDS2); EC 2.7.7.41
6. CDP-DG(18:1(11Z)/16:1(9Z)) + Glycerol 3-phosphate => Cytidine monophosphate + PGP(18:1(11Z)/16:1(9Z)); enzyme: CDP-diacylglycerol--glycerol-3-phosphate 3-phosphatidyltransferase, mitochondrial (PGS1); EC 2.7.8.5
7. Water + PGP(18:1(11Z)/16:1(9Z)) => PG(18:1(11Z)/16:1(9Z)) + Phosphate; enzyme: Protein tyrosine phosphatase, mitochondrial 1 (PTPMT1)
8. PG(18:1(11Z)/16:1(9Z)) + CDP-DG(18:1(11Z)/22:5(7Z,10Z,13Z,16Z,19Z)) => Cytidine monophosphate + CL(18:1(11Z)/16:1(9Z)/18:1(11Z)/22:5(7Z,10Z,13Z,16Z,19Z)); enzyme: CRLS1 protein (CRLS1)

Linked pathways
Glycolysis via Dihydroxyacetone phosphate

Proteins
Glycerol-3-phosphate dehydrogenase [NAD(+)], cytoplasmic (GPD1, Q5EA88); Phosphatidate cytidylyltransferase 2 (CDS2, A0JNC1); Dihydroxyacetone phosphate acyltransferase (GNPAT, A4IF87); CDP-diacylglycerol--glycerol-3-phosphate 3-phosphatidyltransferase, mitochondrial (PGS1, Q2KJ28); CRLS1 protein (CRLS1, A5PJS7); Protein tyrosine phosphatase, mitochondrial 1 (PTPMT1, Q2NKZ7); 1-acyl-sn-glycerol-3-phosphate acyltransferase delta (AGPAT4, Q5E9R2)

Metabolites
CDP-DG(18:1(11Z)/16:1(9Z)); CDP-DG(18:1(11Z)/22:5(7Z,10Z,13Z,16Z,19Z)); CL(18:1(11Z)/16:1(9Z)/18:1(11Z)/22:5(7Z,10Z,13Z,16Z,19Z)); Coenzyme A; Cytidine monophosphate; Cytidine triphosphate; Dihydroxyacetone phosphate; Glycerol 3-phosphate; Hydrogen Ion; LPA(18:1(11Z)/0:0); NAD; NADH; PA(18:1(11Z)/16:1(9Z)); PG(18:1(11Z)/16:1(9Z)); PGP(18:1(11Z)/16:1(9Z)); Palmitoleyl-CoA; Phosphate; Pyrophosphate; Water; cis-Vaccenoyl-CoA